The Consensus Genome-Scale Metabolic Model of Yeast (hongzhonglu/digital_cell_course): Arginine and proline metabolism
Organism: Saccharomyces cerevisiae S288C
19 reactions and 11 genes.

1. adenosylmethionine decarboxylase (r_0145), EC 4.1.1.50
   H+ + S-adenosyl-L-methionine => CO2 + S-adenosylmethioninamine  (cytoplasm)
   Genes: SPE2
   Evidence: PMID 3087344

2. spermidine synthase (r_1001), EC 2.5.1.16
   putrescine + S-adenosylmethioninamine => 5'-S-methyl-5'-thioadenosine + H+ + spermidine  (cytoplasm)
   Genes: SPE3

3. deoxyhypusine synthase, cytosolic/mitochondrial (r_0331), EC 2.5.1.46
   H2O [cytoplasm] + spermidine [cytoplasm] + ubiquinone-6 [mitochondrion] => 4-aminobutanal [cytoplasm] + trimethylenediamine [cytoplasm] + ubiquinol-6 [mitochondrion]
   Genes: DYS1

4. spermine synthase (r_1002), EC 2.5.1.22
   S-adenosylmethioninamine + spermidine => 5'-S-methyl-5'-thioadenosine + H+ + spermine  (cytoplasm)
   Genes: SPE4

5. poylamine oxidase (r_0937), EC 1.5.3.17
   H2O + oxygen + spermine => 3-aminopropanal + hydrogen peroxide + spermidine  (cytoplasm)
   Genes: FMS1
   Evidence: PMID 12670477

6. spermidine acetyltransferase (r_2050)
   acetyl-CoA + spermidine => CoA + H+ + N(1)-acetylspermidine  (cytoplasm)

7. diamine transaminase (r_1739)
   acetyl-CoA + spermine => CoA + H+ + N(1)-acetylspermine  (cytoplasm)
   Genes: PAA1

8. L-erythro-4-hydroxyglutamate:2-oxoglutarate aminotransferase (r_0681), EC 2.6.1.1
   2-oxoglutarate + erythro-4-hydroxy-L-glutamic acid => 4-hydroxy-2-oxoglutarate + L-glutamate  (cytoplasm)
   Genes: AAT2

9. glutamate 5-kinase (r_0468), EC 2.7.2.11
   ATP + L-glutamate => ADP + L-gamma-glutamyl phosphate  (cytoplasm)
   Genes: PRO1

10. glutamate-5-semialdehyde dehydrogenase (r_0473), EC 1.2.1.41
   H+ + L-gamma-glutamyl phosphate + NADPH => L-glutamic 5-semialdehyde + NADP(+) + phosphate  (cytoplasm)
   Genes: PRO2

11. L-glutamate 5-semialdehyde dehydratase (r_1887)
   L-glutamic 5-semialdehyde <=> 1-pyrroline-5-carboxylate + H+ + H2O  (cytoplasm)

12. pyrroline-5-carboxylate reductase (r_0957), EC 1.5.1.2
   1-pyrroline-5-carboxylate + 2 H+ + NADPH => L-proline + NADP(+)  (cytoplasm)
   Genes: PRO3

13. L-erythro-4-hydroxyglutamate:2-oxoglutarate aminotransferase (r_0682), EC 2.6.1.1
   2-oxoglutarate + erythro-4-hydroxy-L-glutamic acid => 4-hydroxy-2-oxoglutarate + L-glutamate  (mitochondrion)
   Genes: AAT1

14. L-erythro-4-hydroxyglutamate:2-oxoglutarate aminotransferase (r_0683), EC 2.6.1.1
   2-oxoglutarate + erythro-4-hydroxy-L-glutamic acid => 4-hydroxy-2-oxoglutarate + L-glutamate  (peroxisome)
   Genes: AAT2

15. L-1-pyrroline-3-hydroxy-5-carboxylate spontaneous conversion to L-4-hydroxyglutamate semialdehyde (r_1871)
   1-pyrroline-3-hydroxy-5-carboxylic acid + H+ + H2O => L-4-hydroxyglutamic semialdehyde  (mitochondrion)

16. R07420 (r_4363)
   N-phosphocreatine => phosphate + creatinine  (cytoplasm)
   Note: added after the Biolog update (PR #149); seed:rxn05129;N-phosphocreatine_P Source

17. ATP:L-arginine Nomega-phosphotransferase (r_4366), EC 2.7.3.3
   ADP + H+ + N(omega)-phospho-L-arginine <=> ATP + L-arginine  (cytoplasm)
   Note: added after the Biolog update (PR #149); rhea:22940;N(omega)-phospho-L-arginine_P Source

18. L-hydroxyproline reductase (NADP) (r_0687), EC 1.5.1.2
   1-pyrroline-3-hydroxy-5-carboxylic acid + 2 H+ + NADPH => NADP(+) + trans-4-hydroxy-L-proline  (cytoplasm)
   Genes: PRO3

19. trans-4-hydroxy-L-proline dehydrogenase (r_4760), EC 1.5.1.2
   NAD + trans-4-hydroxy-L-proline <=> 1-pyrroline-3-hydroxy-5-carboxylic acid + 2 H+ + NADH  (cytoplasm)
   Genes: PRO3
   Note: New rxns from databases curation (PR #304)

Genes: SPE2, DYS1, PRO1, PRO2, AAT2, AAT1, PRO3, FMS1, SPE3, SPE4, PAA1